One subsystem of Lactobacillus_rhamnosus_GG_SEED_model (chan-csu/modelEcnLggExoMetabolomes), a genome-scale metabolic model of Lacticaseibacillus rhamnosus GG: 4 reactions and 6 genes.
The model file names no subsystems; reactions are grouped by the subsystem or pathway that their identifiers have in BiGG, VMH, KEGG or MetaCyc, so a group may be only a fragment of its pathway.

reaction | equation | compartment | EC | gene rule | PMID
3-oxoacyl-[acyl-carrier-protein] synthase (n-C20:0) | H+ + Malonyl-acyl-carrierprotein- + stearoyl-[ACP] -> ACP + CO2 + 3-oxoicosanoyl-[acyl-carrier protein] | unknownCompartment1 | 2.3.1.179 | COBRAProtein376 [LGG_RS10180] | -
3-oxoacyl-[acyl-carrier-protein] reductase (n-C20:0) | H+ + NADPH + 3-oxoicosanoyl-[acyl-carrier protein] -> NADP + (3R)-3-hydroxy-arachidoyl-[acyl-carrier protein] | unknownCompartment1 | 1.1.1.100 | COBRAProtein374 [LGG_RS04245] or COBRAProtein375 [LGG_RS10185] | -
3-hydroxyacyl-[acyl-carrier-protein] dehydratase (n-C20:0) | (3R)-3-hydroxy-arachidoyl-[acyl-carrier protein] -> H2O + trans-arachido-2-enoyl-[acyl-carrier protein] | unknownCompartment1 | 4.2.1.59 | COBRAProtein373 [LGG_RS10215] or COBRAProtein372 [LGG_RS10170] | -
Enoyl-[acyl-carrier-protein] reductase (NADH) (n-C20:0) | H+ + NADH + trans-arachido-2-enoyl-[acyl-carrier protein] -> NAD + icosanoyl-ACP (n-C20:0) | unknownCompartment1 | 1.3.1.9 | COBRAProtein528 [LGG_RS10195] | -

Genes: COBRAProtein376, COBRAProtein374, COBRAProtein375, COBRAProtein373, COBRAProtein372, COBRAProtein528

Subsystem: Lipid Metabolism